# Cardiolipin Biosynthesis CL(16:0/20:0/i-20:0/i-21:0) (SMP0206970)

Organism: Homo sapiens
Category: Metabolic

## Description
Cardiolipin (CL) is an important component of the inner mitochondrial membrane where it constitutes about 20% of the total lipid composition. It is essential for the optimal function of numerous enzymes that are involved in mitochondrial energy metabolism (Wikipedia). Cardiolipin biosynthesis occurs mainly in the mitochondria, but there also exists an alternative synthesis route for CDP-diacylglycerol that takes place in the endoplasmic reticulum. This second route may supplement this pathway. All membrane-localized enzymes are coloured dark green in the image. First, dihydroxyacetone phosphate (or glycerone phosphate) from glycolysis is used by the cytosolic enzyme glycerol-3-phosphate dehydrogenase [NAD(+)] to synthesize sn-glycerol 3-phosphate. Second, the mitochondrial outer membrane enzyme glycerol-3-phosphate acyltransferase esterifies an acyl-group to the sn-1 position of sn-glycerol 3-phosphate to form 1-acyl-sn-glycerol 3-phosphate (lysophosphatidic acid or LPA). Third, the enzyme 1-acyl-sn-glycerol-3-phosphate acyltransferase converts LPA into phosphatidic acid (PA or 1,2-diacyl-sn-glycerol 3-phosphate) by esterifying an acyl-group to the sn-2 position of the glycerol backbone. PA is then transferred to the inner mitochondrial membrane to continue cardiolipin synthesis. Fourth, magnesium-dependent phosphatidate cytidylyltransferase catalyzes the conversion of PA into CDP-diacylglycerol. Fifth, CDP-diacylglycerol--glycerol-3-phosphate 3-phosphatidyltransferase synthesizes phosphatidylglycerophosphate (PGP). Sixth, phosphatidylglycerophosphatase and protein-tyrosine phosphatase dephosphorylates PGP to form phosphatidylglycerol (PG). Last, cardiolipin synthase catalyzes the synthesis of cardiolipin by transferring a phosphatidyl group from a second CDP-diacylglycerol to PG. It requires a divalent metal cation cofactor.

## Reactions among these elements
1. Dihydroxyacetone phosphate + NADH => Glycerol 3-phosphate + NAD; enzyme: Glycerol-3-phosphate dehydrogenase [NAD(+)], cytoplasmic (GPD1)
2. CDP-DG(16:0/20:0) + Glycerol 3-phosphate => PGP(16:0/20:0) + Cytidine monophosphate; enzyme: CDP-diacylglycerol--glycerol-3-phosphate 3-phosphatidyltransferase, mitochondrial
3. LysoPA(16:0/0:0) + Eicosanoyl-CoA => Coenzyme A + PA(16:0/20:0); enzyme: 1-Acyl-sn-glycerol-3-phosphate acyltransferase epsilon

## Proteins
Glycerol-3-phosphate dehydrogenase [NAD(+)], cytoplasmic (GPD1, P21695); 1-Acyl-sn-glycerol-3-phosphate acyltransferase epsilon (AGPAT5, Q9NUQ2); Phosphatidate cytidylyltransferase 2 (CDS2, O95674); CDP-diacylglycerol--glycerol-3-phosphate 3-phosphatidyltransferase, mitochondrial (PGS1, Q32NB8); Phosphatidylglycerophosphatase and protein-tyrosine phosphatase 1 (PTPMT1, Q8WUK0); Cardiolipin synthase (CRLS1, Q9UJA2); Glycerol-3-phosphate acyltransferase

## Genes in the diagram
GPAM

## Metabolites
CDP-DG(16:0/20:0); CDP-DG(i-20:0/i-21:0); Coenzyme A; Cytidine monophosphate; Cytidine triphosphate; Dihydroxyacetone phosphate; Eicosanoyl-CoA; Glycerol 3-phosphate; Hydrogen Ion; LysoPA(16:0/0:0); NAD; NADH; PA(16:0/20:0); PG(16:0/16:0); PGP(16:0/20:0); Phosphate; Pyrophosphate; Water

## References
PMID 16678169, PMID 21173190, PMID 22409430, PMID 16460752, PMID 24549054, PMID 7772607, PMID 14702039, PMID 17974005